output_pathwaytools_HS (PaulineGHG/aucomana), a genome-scale metabolic model of an organism or community that the file does not name: subsystems with one or two reactions (part 1 of 5)

CDP-diacylglycerol biosynthesis III
1. 1-acyl-sn-glycerol-3-phosphate acyltransferase
   an acyl-[acyl-carrier protein] + a 1-acyl-sn-glycerol 3-phosphate -> a 1,2-diacyl-sn-glycerol 3-phosphate + a soluble [acyl-carrier protein]  (cytosol)
   Genes: EcHS_A3196
2. phosphatidate cytidylyltransferase
   H+ + CTP + a 1,2-diacyl-sn-glycerol 3-phosphate -> a CDP-diacylglycerol + diphosphate  (cytosol)
   Genes: (EcHS_A0177) or (EcHS_A1492)

ketogluconate metabolism
1. 2-ketogluconate reductase
   2-keto-D-gluconate + NADPH + H+ -> D-gluconate + NADP+  (cytosol)
   Genes: EcHS_A3754
2. 2,5-didehydrogluconate reductase A
   2-keto-D-gluconate + NADP+ <-> H+ + NADPH + 2,5-didehydro-D-gluconate  (cytosol)
   Genes: (EcHS_A0211) or (EcHS_A3190)

L-carnitine degradation III
1. malate dehydrogenase (oxaloacetate-decarboxylating)
   (S)-malate + NAD+ -> pyruvate + CO2 + NADH  (cytosol)
   Genes: EcHS_A1564

L-malate degradation II
1. malate dehydrogenase (oxaloacetate-decarboxylating)
   (S)-malate + NAD+ -> pyruvate + CO2 + NADH  (cytosol)
   Genes: EcHS_A1564

glycerol-3-phosphate shuttle
1. NAD-dependent glycerol-3-phosphate dehydrogenase
   glycerone phosphate + NADH + H+ -> sn-glycerol 3-phosphate + NAD+  (cytosol)
   Genes: EcHS_A3820
2. glycerol-3-phosphate dehydrogenase
   an electron-transfer quinone + sn-glycerol 3-phosphate -> an electron-transfer quinol + glycerone phosphate  (cytosol)
   Genes: (EcHS_A2384) or (EcHS_A3623) or (EcHS_A2383) or (EcHS_A2382)

phosphatidate biosynthesis (yeast)
1. NAD-dependent glycerol-3-phosphate dehydrogenase
   glycerone phosphate + NADH + H+ -> sn-glycerol 3-phosphate + NAD+  (cytosol)
   Genes: EcHS_A3820

photosynthesis light reactions
1. ferredoxin--NADP(+) reductase
   NADP+ + H+ + 2 a reduced ferredoxin [iron-sulfur] cluster <-> 2 an oxidized ferredoxin [iron-sulfur] cluster + NADPH  (extracellular)
   Genes: EcHS_A4155

NADPH to cytochrome c oxidase via plastocyanin
1. ferredoxin--NADP(+) reductase
   NADP+ + H+ + 2 a reduced ferredoxin [iron-sulfur] cluster <-> 2 an oxidized ferredoxin [iron-sulfur] cluster + NADPH  (extracellular)
   Genes: EcHS_A4155

formate oxidation to CO2
1. formate dehydrogenase H, alpha subunit, selenocysteine-containing
   formate + NAD+ <-> CO2 + NADH  (cytosol)
   Genes: (EcHS_A1559) or (EcHS_A1558) or (EcHS_A4120) or (EcHS_A1557) or (EcHS_A4121) or (EcHS_A4324) or (EcHS_A4122)

oxalate degradation VI
1. formate dehydrogenase H, alpha subunit, selenocysteine-containing
   formate + NAD+ <-> CO2 + NADH  (cytosol)
   Genes: (EcHS_A1559) or (EcHS_A1558) or (EcHS_A4120) or (EcHS_A1557) or (EcHS_A4121) or (EcHS_A4324) or (EcHS_A4122)

oxalate degradation III
1. formate dehydrogenase H, alpha subunit, selenocysteine-containing
   formate + NAD+ <-> CO2 + NADH  (cytosol)
   Genes: (EcHS_A1559) or (EcHS_A1558) or (EcHS_A4120) or (EcHS_A1557) or (EcHS_A4121) or (EcHS_A4324) or (EcHS_A4122)

tetrahydropteridine recycling
1. L-Phenylalanine,tetrahydrobiopterin:oxygen oxidoreductase
   a 4a-hydroxytetrahydropteridine -> a 6,7-dihydropteridine + H2O  (cytosol)
2. oxygen-insensitive NAD(P)H nitroreductase
   a 6,7-dihydropteridine + NAD(P)H + H+ -> a 5,6,7,8-tetrahydropteridine + NAD(P)+  (cytosol)
   Genes: EcHS_A0625

nitrate reduction IV (dissimilatory)
1. cytochrome c-type protein napC
   nitrate + 2 a reduced [NapC protein] + 2 H+ -> H2O + 2 an oxidized [NapC protein] + nitrite  (extracellular)
   Genes: (EcHS_A1549) or (EcHS_A1107) or (EcHS_A1334) or (EcHS_A2341) or (EcHS_A2344) or (EcHS_A1552) or (EcHS_A1551) or (EcHS_A2340) or (EcHS_A1335) or (EcHS_A1337)
2. formate-dependent cytochrome c nitrite reductase, c552 subunit
   nitrite + 8 H+ + 6 a reduced c-type cytochrome -> ammonium + 2 H2O + 6 an oxidized c-type cytochrome  (extracellular)
   Genes: (EcHS_A4317) or (EcHS_A4315) or (EcHS_A4316)

assimilatory sulfate reduction I
1. phosphoadenosine phosphosulfate reductase
   3'-phosphoadenylyl-sulfate + a reduced thioredoxin -> adenosine 3',5'-bisphosphate + an oxidized thioredoxin + sulfite + 2 H+  (cytosol)
   Genes: EcHS_A2902
2. sulfite reductase
   sulfite + 3 NADPH + 5 H+ -> hydrogen sulfide + 3 H2O + 3 NADP+  (cytosol)
   Genes: (EcHS_A2903) or (EcHS_A2904)

fructose degradation
1. 1-phosphofructokinase
   ATP + β-D-fructofuranose 1-phosphate -> H+ + ADP + β-D-fructose 1,6-bisphosphate  (cytosol)
   Genes: EcHS_A2305

phosphopantothenate biosynthesis III (archaebacteria)
1. 3-methyl-2-oxobutanoate hydroxymethyltransferase
   5,10-methylene-tetrahydromethanopterin + 3-methyl-2-oxobutanoate + H2O -> 2-dehydropantoate + tetrahydromethanopterin  (cytosol)
   Genes: EcHS_A0138
2. 2-dehydropantoate 2-reductase
   H+ + 2-dehydropantoate + NADPH -> (R)-pantoate + NADP+  (cytosol)
   Genes: EcHS_A0497

ubiquinol-9 biosynthesis (eukaryotic)
1. 3-demethylubiquinone-9 3-O-methyltransferase
   S-adenosyl-L-methionine + 3-demethylubiquinol-9 -> H+ + ubiquinol-9 + S-adenosyl-L-homocysteine  (cytosol)
   Genes: EcHS_A2372
2. 4-hydroxybenzoate polyprenyl transferase
   all-trans-nonaprenyl diphosphate + 4-Hydroxybenzoate -> 4-hydroxy-3-nonaprenylbenzoate + diphosphate  (cytosol)
   Genes: EcHS_A4280

cyclopropane fatty acid (CFA) biosynthesis
1. cyclopropane-fatty-acyl-phospholipid synthase
   S-adenosyl-L-methionine + a [phospholipid] cis-olefinic fatty acid -> a [phospholipid] fatty acid containing cyclopropane + S-adenosyl-L-homocysteine + H+  (cytosol)
   Genes: EcHS_A1741

cis-vaccenate biosynthesis
1. 3-oxoacyl-[acyl-carrier-protein] synthase II
   a palmitoleoyl-[acp] + a malonyl-[acp] + H+ -> an (11Z)-3-oxooctadec-11-enoyl-[acp] + CO2 + a soluble [acyl-carrier protein]  (cytosol)
   Genes: EcHS_A1217

peptidoglycan biosynthesis III (mycobacteria)
1. undecaprenyldiphospho-muramoylpentapeptide beta-N-acetylglucosaminyltransferase
   decaprenyl-diphospho-N-acetylmuramoyl-pentapeptide + UDP-N-acetyl-α-D-glucosamine -> H+ + decaprenyl-pyrophosphoryl-(N-acetylglucosamine)-N-acetylmuramyl-(pentapeptide) + UDP  (cytosol)
   Genes: EcHS_A0096
2. peptidoglycan synthetase FtsI
   2 ditrans,octacis-undecaprenyldiphospho-[(N-acetyl-β-D-glucosaminyl)-(1,4)-]-N-acetyl-α-D-muramoyl-L-alanyl-γ-D-glutamyl-meso-2,6-diaminopimeloyl-D-alanyl-D-alanine -> di-trans,octa-cis-undecaprenyl diphosphate + ditrans,octacis-undecaprenyldiphospho-[(N-acetyl-β-D-glucosaminyl)-(1,4)-]-N-acetyl-α-D-muramoyl-L-alanyl-γ-D-glutamyl-meso-2,6-diaminopimeloyl-D-alanyl-D-alanine  (cytosol)
   Genes: (EcHS_A0090) or (EcHS_A0152)

plastoquinol-9 biosynthesis II
1. 4-hydroxybenzoate polyprenyl transferase
   all-trans-nonaprenyl diphosphate + 4-Hydroxybenzoate -> 4-hydroxy-3-nonaprenylbenzoate + diphosphate  (cytosol)
   Genes: EcHS_A4280

glycerol degradation V
1. glycerol dehydrogenase
   glycerol + NAD+ <-> H+ + dihydroxyacetone + NADH  (cytosol)
   Genes: EcHS_A4180
2. PTS-dependent dihydroxyacetone kinase
   phosphoenolpyruvate + dihydroxyacetone -> pyruvate + glycerone phosphate  (cytosol)
   Genes: EcHS_A1302

NAD salvage pathway IV (from nicotinamide riboside)
1. nicotinamide-nucleotide adenylyltransferase
   H+ + β-nicotinamide D-ribonucleotide + ATP -> NAD+ + diphosphate  (cytosol)
   Genes: EcHS_A4625

NAD biosynthesis III (from nicotinamide)
1. nicotinamide-nucleotide adenylyltransferase
   H+ + β-nicotinamide D-ribonucleotide + ATP -> NAD+ + diphosphate  (cytosol)
   Genes: EcHS_A4625

malonate decarboxylase activation
1. triphosphoribosyl-dephospho-CoA synthase
   3'-dephospho-CoA + ATP -> 2'-(5''-triphospho-α-D-ribosyl)-3'-dephospho-CoA + adenine  (cytosol)
   Genes: EcHS_A0664

L-selenocysteine biosynthesis II (archaea and eukaryotes)
1. selenide, water dikinase
   H2O + selenide + ATP -> selenophosphate + phosphate + AMP  (cytosol)
   Genes: EcHS_A1848
2. seryl-tRNA synthetase
   a tRNAsec + L-serine + ATP -> an L-seryl-[tRNAsec] + diphosphate + AMP  (cytosol)
   Genes: EcHS_A0998

quinate degradation I
1. 3-dehydroquinate dehydratase, type I
   3-dehydroquinate <-> 3-dehydroshikimate + H2O  (cytosol)
   Genes: EcHS_A1774

quinate degradation II
1. 3-dehydroquinate dehydratase, type I
   3-dehydroquinate <-> 3-dehydroshikimate + H2O  (cytosol)
   Genes: EcHS_A1774

gallate biosynthesis
1. 3-dehydroquinate dehydratase, type I
   3-dehydroquinate <-> 3-dehydroshikimate + H2O  (cytosol)
   Genes: EcHS_A1774

3-dehydroquinate biosynthesis I
1. 3-deoxy-7-phosphoheptulonate synthase, Tyr-sensitive
   H2O + phosphoenolpyruvate + D-erythrose 4-phosphate <-> 3-deoxy-D-arabino-heptulosonate 7-phosphate + phosphate  (cytosol)
   Genes: (EcHS_A2758) or (EcHS_A1784) or (EcHS_A0808)
2. 3-dehydroquinate synthase
   3-deoxy-D-arabino-heptulosonate 7-phosphate -> 3-dehydroquinate + phosphate  (cytosol)
   Genes: EcHS_A3585

3-oxoadipate degradation
1. 3-oxoadipate CoA-transferase, subunit A
   succinyl-CoA + 3-oxoadipate -> succinate + 3-oxoadipyl-CoA  (cytosol)
   Genes: EcHS_A2362
2. beta-ketoadipyl CoA thiolase
   3-oxoadipyl-CoA + coenzyme A -> succinyl-CoA + acetyl-CoA  (cytosol)
   Genes: EcHS_A1484

acyl carrier protein metabolism
1. acyl carrier protein phosphodiesterase
   all holo-acyl carrier proteins + H2O -> 4'-phosphopantetheine + all apo-acyl carrier proteins + H+  (cytosol)
   Genes: EcHS_A0474
2. 4'-phosphopantetheinyl transferase acpT
   all apo-acyl carrier proteins + coenzyme A -> adenosine 3',5'-bisphosphate + all holo-acyl carrier proteins + H+  (cytosol)
   Genes: (EcHS_A2718) or (EcHS_A3674)

vancomycin resistance II
1. D-alanyl-D-alanine dipeptidase
   D-alanyl-D-alanine + H2O -> 2 D-alanine  (cytosol)
   Genes: EcHS_A1573

vancomycin resistance I
1. D-alanyl-D-alanine dipeptidase
   D-alanyl-D-alanine + H2O -> 2 D-alanine  (cytosol)
   Genes: EcHS_A1573
2. D-lactate dehydrogenase
   (R)-lactate + NAD+ <-> pyruvate + NADH + H+  (cytosol)
   Genes: (EcHS_A2268) or (EcHS_A1467)

4-hydroxy-4-methyl-L-glutamate biosynthesis
1. L-serine ammonia-lyase
   4-hydroxy-4-methyl-2-oxoglutarate <-> 2 pyruvate  (cytosol)
   Genes: EcHS_A3300

trans-4-hydroxy-L-proline degradation I
1. 2-dehydro-3-deoxyphosphogluconate aldolase/4-hydroxy-2-oxoglutarate aldolase
   (4R)-4-hydroxy-2-oxoglutarate <-> glyoxylate + pyruvate  (cytosol)
   Genes: EcHS_A1942

CMP-legionaminate biosynthesis I
1. glutamine-fructose-6-phosphate transaminase (isomerizing)
   β-D-fructofuranose 6-phosphate + L-glutamine <-> D-glucosamine 6-phosphate + L-glutamate  (cytosol)
   Genes: EcHS_A3944
2. phosphoglucosamine mutase
   D-glucosamine 6-phosphate <-> α-D-glucosamine 1-phosphate  (cytosol)
   Genes: EcHS_A3368

superpathway of glycolysis and the Entner-Doudoroff pathway
1. glucose-6-phosphate 1-dehydrogenase
   D-glucopyranose 6-phosphate + NADP+ -> 6-phospho D-glucono-1,5-lactone + NADPH + H+  (cytosol)
   Genes: EcHS_A1944
2. 6-phosphogluconolactonase
   6-phospho D-glucono-1,5-lactone + H2O -> H+ + D-gluconate 6-phosphate  (cytosol)
   Genes: (EcHS_A3932) or (EcHS_A0821)

8-amino-7-oxononanoate biosynthesis III
1. 8-amino-7-oxononanoate synthase
   H+ + L-alanine + pimeloyl-CoA -> CO2 + coenzyme A + (8S)-8-amino-7-oxononanoate  (cytosol)
   Genes: EcHS_A0830

molybdenum cofactor biosynthesis
1. molybdate ABC transporter, ATP-binding protein
   ATP [cytosol] + molybdate [extracellular] + H2O [cytosol] -> ADP [cytosol] + phosphate [cytosol] + molybdate [cytosol] + H+ [cytosol]
   Genes: EcHS_A0819

L-threonine degradation IV
1. low-specificity L-threonine aldolase
   L-threonine <-> glycine + acetaldehyde  (cytosol)
   Genes: EcHS_A0974
2. acetaldehyde dehydrogenase
   acetaldehyde + coenzyme A + NAD+ <-> acetyl-CoA + NADH + H+  (cytosol)
   Genes: (EcHS_A0415) or (EcHS_A1350)

2-aminoethylphosphonate degradation I
1. acetaldehyde dehydrogenase
   acetaldehyde + coenzyme A + NAD+ <-> acetyl-CoA + NADH + H+  (cytosol)
   Genes: (EcHS_A0415) or (EcHS_A1350)

pyruvate fermentation to ethanol III
1. alcohol dehydrogenase, iron-containing
   ethanol + NAD+ <-> acetaldehyde + NADH + H+  (cytosol)
   Genes: (EcHS_A0421) or (EcHS_A0651) or (EcHS_A1350) or (EcHS_A3794)
2. acetaldehyde dehydrogenase
   acetaldehyde + coenzyme A + NAD+ <-> acetyl-CoA + NADH + H+  (cytosol)
   Genes: (EcHS_A0415) or (EcHS_A1350)

sulfoacetaldehyde degradation IV
1. acetaldehyde dehydrogenase
   acetaldehyde + coenzyme A + NAD+ <-> acetyl-CoA + NADH + H+  (cytosol)
   Genes: (EcHS_A0415) or (EcHS_A1350)

triethylamine degradation
1. acetaldehyde dehydrogenase
   acetaldehyde + coenzyme A + NAD+ <-> acetyl-CoA + NADH + H+  (cytosol)
   Genes: (EcHS_A0415) or (EcHS_A1350)

ethanol degradation I
1. alcohol dehydrogenase, iron-containing
   ethanol + NAD+ <-> acetaldehyde + NADH + H+  (cytosol)
   Genes: (EcHS_A0421) or (EcHS_A0651) or (EcHS_A1350) or (EcHS_A3794)
2. acetaldehyde dehydrogenase
   acetaldehyde + coenzyme A + NAD+ <-> acetyl-CoA + NADH + H+  (cytosol)
   Genes: (EcHS_A0415) or (EcHS_A1350)

2-deoxy-D-ribose degradation I
1. deoxyribose-phosphate aldolase
   2-deoxy-D-ribose 5-phosphate <-> acetaldehyde + D-glyceraldehyde 3-phosphate  (cytosol)
   Genes: (EcHS_A4105) or (EcHS_A4616)
2. acetaldehyde dehydrogenase
   acetaldehyde + coenzyme A + NAD+ <-> acetyl-CoA + NADH + H+  (cytosol)
   Genes: (EcHS_A0415) or (EcHS_A1350)

cis-genanyl-CoA degradation
1. acetate--CoA ligase
   coenzyme A + ATP + acetate -> acetyl-CoA + diphosphate + AMP  (cytosol)
   Genes: EcHS_A4314

ethanol degradation III
1. acetate--CoA ligase
   coenzyme A + ATP + acetate -> acetyl-CoA + diphosphate + AMP  (cytosol)
   Genes: EcHS_A4314

acetate conversion to acetyl-CoA
1. acetate--CoA ligase
   coenzyme A + ATP + acetate -> acetyl-CoA + diphosphate + AMP  (cytosol)
   Genes: EcHS_A4314

ethanol degradation IV
1. acetate--CoA ligase
   coenzyme A + ATP + acetate -> acetyl-CoA + diphosphate + AMP  (cytosol)
   Genes: EcHS_A4314
2. catalase HPII
   ethanol + hydrogen peroxide -> 2 H2O + acetaldehyde  (cytosol)
   Genes: (EcHS_A1813) or (EcHS_A4176)

ethanol degradation II
1. acetate--CoA ligase
   coenzyme A + ATP + acetate -> acetyl-CoA + diphosphate + AMP  (cytosol)
   Genes: EcHS_A4314
2. alcohol dehydrogenase, iron-containing
   ethanol + NAD+ <-> acetaldehyde + NADH + H+  (cytosol)
   Genes: (EcHS_A0421) or (EcHS_A0651) or (EcHS_A1350) or (EcHS_A3794)

acetate and ATP formation from acetyl-CoA I
1. propionate kinase
   ATP + acetate <-> ADP + acetyl phosphate  (cytosol)
   Genes: (EcHS_A3303) or (EcHS_A2446)
2. phosphate acetyltransferase
   phosphate + acetyl-CoA <-> acetyl phosphate + coenzyme A  (cytosol)
   Genes: (EcHS_A2447) or (EcHS_A2587) or (EcHS_A2691)

methanogenesis from acetate
1. propionate kinase
   ATP + acetate <-> ADP + acetyl phosphate  (cytosol)
   Genes: (EcHS_A3303) or (EcHS_A2446)
2. phosphate acetyltransferase
   phosphate + acetyl-CoA <-> acetyl phosphate + coenzyme A  (cytosol)
   Genes: (EcHS_A2447) or (EcHS_A2587) or (EcHS_A2691)

glycine degradation (Stickland reaction)
1. propionate kinase
   ATP + acetate <-> ADP + acetyl phosphate  (cytosol)
   Genes: (EcHS_A3303) or (EcHS_A2446)

gallate degradation III (anaerobic)
1. propionate kinase
   ATP + acetate <-> ADP + acetyl phosphate  (cytosol)
   Genes: (EcHS_A3303) or (EcHS_A2446)
2. phosphate acetyltransferase
   phosphate + acetyl-CoA <-> acetyl phosphate + coenzyme A  (cytosol)
   Genes: (EcHS_A2447) or (EcHS_A2587) or (EcHS_A2691)

pyruvate fermentation to (R)-acetoin I
1. acetolactate synthase
   H+ + 2 pyruvate -> (S)-2-acetolactate + CO2  (cytosol)
   Genes: (EcHS_A3884) or (EcHS_A0084) or (EcHS_A3883) or (EcHS_A0083) or (EcHS_A3985) or (EcHS_A3986)
2. RXN-6081
   (S)-2-acetolactate + an oxidized unknown electron carrier + H+ -> diacetyl + CO2 + a reduced unknown two electron carrier  (cytosol)

pyruvate fermentation to (R)-acetoin II
1. acetolactate synthase
   H+ + 2 pyruvate -> (S)-2-acetolactate + CO2  (cytosol)
   Genes: (EcHS_A3884) or (EcHS_A0084) or (EcHS_A3883) or (EcHS_A0083) or (EcHS_A3985) or (EcHS_A3986)

2-methylpropene degradation
1. acetyl-CoA acetyltransferase
   2 acetyl-CoA <-> coenzyme A + acetoacetyl-CoA  (cytosol)
   Genes: (EcHS_A2991) or (EcHS_A4068) or (EcHS_A1484) or (EcHS_A2365) or (EcHS_A2493)
2. fatty oxidation complex, alpha subunit FadJ
   (S)-3-hydroxybutanoyl-CoA + NAD+ <-> acetoacetyl-CoA + NADH + H+  (cytosol)
   Genes: (EcHS_A4069) or (EcHS_A2492)

mevalonate pathway II (archaea)
1. acetyl-CoA acetyltransferase
   2 acetyl-CoA <-> coenzyme A + acetoacetyl-CoA  (cytosol)
   Genes: (EcHS_A2991) or (EcHS_A4068) or (EcHS_A1484) or (EcHS_A2365) or (EcHS_A2493)
2. isopentenyl-diphosphate delta-isomerase, type 1
   isopentenyl diphosphate <-> prenyl diphosphate  (cytosol)
   Genes: EcHS_A3048

crotonate fermentation (to acetate and cyclohexane carboxylate)
1. acetyl-CoA acetyltransferase
   2 acetyl-CoA <-> coenzyme A + acetoacetyl-CoA  (cytosol)
   Genes: (EcHS_A2991) or (EcHS_A4068) or (EcHS_A1484) or (EcHS_A2365) or (EcHS_A2493)
2. fatty oxidation complex, alpha subunit FadJ
   (S)-3-hydroxybutanoyl-CoA + NAD+ <-> acetoacetyl-CoA + NADH + H+  (cytosol)
   Genes: (EcHS_A4069) or (EcHS_A2492)

ethylmalonyl-CoA pathway
1. acetyl-CoA acetyltransferase
   2 acetyl-CoA <-> coenzyme A + acetoacetyl-CoA  (cytosol)
   Genes: (EcHS_A2991) or (EcHS_A4068) or (EcHS_A1484) or (EcHS_A2365) or (EcHS_A2493)

(R)- and (S)-3-hydroxybutanoate biosynthesis (engineered)
1. acetyl-CoA acetyltransferase
   2 acetyl-CoA <-> coenzyme A + acetoacetyl-CoA  (cytosol)
   Genes: (EcHS_A2991) or (EcHS_A4068) or (EcHS_A1484) or (EcHS_A2365) or (EcHS_A2493)
2. fatty oxidation complex, alpha subunit FadJ
   (S)-3-hydroxybutanoyl-CoA + NAD+ <-> acetoacetyl-CoA + NADH + H+  (cytosol)
   Genes: (EcHS_A4069) or (EcHS_A2492)

isopropanol biosynthesis (engineered)
1. acetyl-CoA acetyltransferase
   2 acetyl-CoA <-> coenzyme A + acetoacetyl-CoA  (cytosol)
   Genes: (EcHS_A2991) or (EcHS_A4068) or (EcHS_A1484) or (EcHS_A2365) or (EcHS_A2493)

isoprene biosynthesis II (engineered)
1. acetyl-CoA acetyltransferase
   2 acetyl-CoA <-> coenzyme A + acetoacetyl-CoA  (cytosol)
   Genes: (EcHS_A2991) or (EcHS_A4068) or (EcHS_A1484) or (EcHS_A2365) or (EcHS_A2493)
2. isopentenyl-diphosphate delta-isomerase, type 1
   isopentenyl diphosphate <-> prenyl diphosphate  (cytosol)
   Genes: EcHS_A3048

acetyl-CoA fermentation to butanoate
1. acetyl-CoA acetyltransferase
   2 acetyl-CoA <-> coenzyme A + acetoacetyl-CoA  (cytosol)
   Genes: (EcHS_A2991) or (EcHS_A4068) or (EcHS_A1484) or (EcHS_A2365) or (EcHS_A2493)

pyruvate fermentation to acetone
1. acetyl-CoA acetyltransferase
   2 acetyl-CoA <-> coenzyme A + acetoacetyl-CoA  (cytosol)
   Genes: (EcHS_A2991) or (EcHS_A4068) or (EcHS_A1484) or (EcHS_A2365) or (EcHS_A2493)

acetoacetate degradation (to acetyl CoA)
1. acetyl-CoA acetyltransferase
   2 acetyl-CoA <-> coenzyme A + acetoacetyl-CoA  (cytosol)
   Genes: (EcHS_A2991) or (EcHS_A4068) or (EcHS_A1484) or (EcHS_A2365) or (EcHS_A2493)

mevalonate pathway III (archaea)
1. acetyl-CoA acetyltransferase
   2 acetyl-CoA <-> coenzyme A + acetoacetyl-CoA  (cytosol)
   Genes: (EcHS_A2991) or (EcHS_A4068) or (EcHS_A1484) or (EcHS_A2365) or (EcHS_A2493)
2. isopentenyl-diphosphate delta-isomerase, type 1
   isopentenyl diphosphate <-> prenyl diphosphate  (cytosol)
   Genes: EcHS_A3048

mevalonate pathway IV (archaea)
1. acetyl-CoA acetyltransferase
   2 acetyl-CoA <-> coenzyme A + acetoacetyl-CoA  (cytosol)
   Genes: (EcHS_A2991) or (EcHS_A4068) or (EcHS_A1484) or (EcHS_A2365) or (EcHS_A2493)
2. isopentenyl-diphosphate delta-isomerase, type 1
   isopentenyl diphosphate <-> prenyl diphosphate  (cytosol)
   Genes: EcHS_A3048

polyhydroxybutanoate biosynthesis
1. acetyl-CoA acetyltransferase
   2 acetyl-CoA <-> coenzyme A + acetoacetyl-CoA  (cytosol)
   Genes: (EcHS_A2991) or (EcHS_A4068) or (EcHS_A1484) or (EcHS_A2365) or (EcHS_A2493)

2-deoxy-D-ribose degradation II
1. acetyl-CoA acetyltransferase
   2 acetyl-CoA <-> coenzyme A + acetoacetyl-CoA  (cytosol)
   Genes: (EcHS_A2991) or (EcHS_A4068) or (EcHS_A1484) or (EcHS_A2365) or (EcHS_A2493)
2. glycerate kinase
   D-glycerate + ATP -> H+ + 2-phospho-D-glycerate + ADP  (cytosol)
   Genes: (EcHS_A0587) or (EcHS_A3313)

pyruvate fermentation to butanoate
1. acetyl-CoA acetyltransferase
   2 acetyl-CoA <-> coenzyme A + acetoacetyl-CoA  (cytosol)
   Genes: (EcHS_A2991) or (EcHS_A4068) or (EcHS_A1484) or (EcHS_A2365) or (EcHS_A2493)
2. fatty oxidation complex, alpha subunit FadJ
   (S)-3-hydroxybutanoyl-CoA + NAD+ <-> acetoacetyl-CoA + NADH + H+  (cytosol)
   Genes: (EcHS_A4069) or (EcHS_A2492)

ketolysis
1. acetyl-CoA acetyltransferase
   2 acetyl-CoA <-> coenzyme A + acetoacetyl-CoA  (cytosol)
   Genes: (EcHS_A2991) or (EcHS_A4068) or (EcHS_A1484) or (EcHS_A2365) or (EcHS_A2493)
2. 3-oxoadipate CoA-transferase
   succinyl-CoA + acetoacetate <-> succinate + acetoacetyl-CoA  (cytosol)
   Genes: (EcHS_A2362) or (EcHS_A2363)

pyruvate fermentation to butanol II (engineered)
1. acetyl-CoA acetyltransferase
   2 acetyl-CoA <-> coenzyme A + acetoacetyl-CoA  (cytosol)
   Genes: (EcHS_A2991) or (EcHS_A4068) or (EcHS_A1484) or (EcHS_A2365) or (EcHS_A2493)
2. fatty oxidation complex, alpha subunit FadJ
   (S)-3-hydroxybutanoyl-CoA + NAD+ <-> acetoacetyl-CoA + NADH + H+  (cytosol)
   Genes: (EcHS_A4069) or (EcHS_A2492)

glutaryl-CoA degradation
1. acetyl-CoA acetyltransferase
   2 acetyl-CoA <-> coenzyme A + acetoacetyl-CoA  (cytosol)
   Genes: (EcHS_A2991) or (EcHS_A4068) or (EcHS_A1484) or (EcHS_A2365) or (EcHS_A2493)
2. fatty oxidation complex, alpha subunit FadJ
   (S)-3-hydroxybutanoyl-CoA + NAD+ <-> acetoacetyl-CoA + NADH + H+  (cytosol)
   Genes: (EcHS_A4069) or (EcHS_A2492)

ketogenesis
1. acetyl-CoA acetyltransferase
   2 acetyl-CoA <-> coenzyme A + acetoacetyl-CoA  (cytosol)
   Genes: (EcHS_A2991) or (EcHS_A4068) or (EcHS_A1484) or (EcHS_A2365) or (EcHS_A2493)

mevalonate pathway I
1. acetyl-CoA acetyltransferase
   2 acetyl-CoA <-> coenzyme A + acetoacetyl-CoA  (cytosol)
   Genes: (EcHS_A2991) or (EcHS_A4068) or (EcHS_A1484) or (EcHS_A2365) or (EcHS_A2493)
2. isopentenyl-diphosphate delta-isomerase, type 1
   isopentenyl diphosphate <-> prenyl diphosphate  (cytosol)
   Genes: EcHS_A3048

pyruvate fermentation to butanol I
1. acetyl-CoA acetyltransferase
   2 acetyl-CoA <-> coenzyme A + acetoacetyl-CoA  (cytosol)
   Genes: (EcHS_A2991) or (EcHS_A4068) or (EcHS_A1484) or (EcHS_A2365) or (EcHS_A2493)
2. fatty oxidation complex, alpha subunit FadJ
   (S)-3-hydroxybutanoyl-CoA + NAD+ <-> acetoacetyl-CoA + NADH + H+  (cytosol)
   Genes: (EcHS_A4069) or (EcHS_A2492)

methyl tert-butyl ether degradation
1. acetyl-CoA acetyltransferase
   2 acetyl-CoA <-> coenzyme A + acetoacetyl-CoA  (cytosol)
   Genes: (EcHS_A2991) or (EcHS_A4068) or (EcHS_A1484) or (EcHS_A2365) or (EcHS_A2493)
2. fatty oxidation complex, alpha subunit FadJ
   (S)-3-hydroxybutanoyl-CoA + NAD+ <-> acetoacetyl-CoA + NADH + H+  (cytosol)
   Genes: (EcHS_A4069) or (EcHS_A2492)

jadomycin biosynthesis
1. acetyl-CoA carboxylase, biotin carboxylase
   ATP + acetyl-CoA + hydrogencarbonate -> ADP + phosphate + malonyl-CoA + H+  (cytosol)
   Genes: (EcHS_A3448) or (EcHS_A2467) or (EcHS_A0187) or (EcHS_A3447)

PWY66-429
1. acetyl-CoA carboxylase, biotin carboxylase
   ATP + acetyl-CoA + hydrogencarbonate -> ADP + phosphate + malonyl-CoA + H+  (cytosol)
   Genes: (EcHS_A3448) or (EcHS_A2467) or (EcHS_A0187) or (EcHS_A3447)
2. malonyl CoA-acyl carrier protein transacylase
   malonyl-CoA + a soluble [acyl-carrier protein] -> coenzyme A + a malonyl-[acp]  (cytosol)
   Genes: EcHS_A1214

fatty acid biosynthesis initiation (type I)
1. acetyl-CoA carboxylase, biotin carboxylase
   ATP + acetyl-CoA + hydrogencarbonate -> ADP + phosphate + malonyl-CoA + H+  (cytosol)
   Genes: (EcHS_A3448) or (EcHS_A2467) or (EcHS_A0187) or (EcHS_A3447)

phosphate acquisition
1. periplasmic AppA protein
   H2O + a phosphate monoester -> an alcohol + phosphate  (cytosol)
   Genes: EcHS_A1089

N-acetylneuraminate and N-acetylmannosamine degradation II
1. N-acetylneuraminate lyase
   N-acetylneuraminate <-> pyruvate + N-Acetyl-D-mannosamine  (cytosol)
   Genes: EcHS_A3413

N-acetylneuraminate and N-acetylmannosamine degradation I
1. N-acetylneuraminate lyase
   N-acetylneuraminate <-> pyruvate + N-Acetyl-D-mannosamine  (cytosol)
   Genes: EcHS_A3413
2. N-acetyl-D-mannosamine-6-phosphate epimerase
   N-acetyl-D-mannosamine 6-phosphate <-> N-acetyl-D-glucosamine 6-phosphate  (cytosol)
   Genes: EcHS_A3411

L-cysteine biosynthesis I
1. serine O-acetyltransferase
   L-serine + acetyl-CoA -> O-acetyl-L-serine + coenzyme A  (cytosol)
   Genes: EcHS_A3819
2. cysteine synthase A
   O-acetyl-L-serine + hydrogen sulfide -> L-cysteine + acetate + H+  (cytosol)
   Genes: (EcHS_A2665) or (EcHS_A2557) or (EcHS_A2549)

alkane biosynthesis I
1. 2-acyl-glycerophospho-ethanolamine acyltransferase/acyl-acyl-carrier protein synthetase
   a long-chain fatty acid + a soluble [acyl-carrier protein] + ATP -> a long-chain fatty acyl-[acyl-carrier protein] + AMP + diphosphate  (cytosol)
   Genes: EcHS_A2983

fatty acid beta-oxidation (peroxisome, yeast)
1. 2,3,4-saturated fatty acyl-CoA synthetase
   ATP + a 2,3,4-saturated fatty acid + coenzyme A -> a 2,3,4-saturated fatty acyl CoA + diphosphate + AMP  (cytosol)
   Genes: EcHS_A1893
2. beta-ketoadipyl CoA thiolase
   coenzyme A + a 2,3,4-saturated 3-oxoacyl-CoA -> a 2,3,4-saturated fatty acyl CoA + acetyl-CoA  (cytosol)
   Genes: (EcHS_A4068) or (EcHS_A1484) or (EcHS_A2493)

4-aminobenzoate biosynthesis
1. aminodeoxychorismate synthase, component II
   chorismate + L-glutamine <-> 4-amino-4-deoxychorismate + L-glutamate  (cytosol)
   Genes: (EcHS_A1902) or (EcHS_A3557) or (EcHS_A3634)
2. aminodeoxychorismate lyase
   4-amino-4-deoxychorismate -> H+ + 4-aminobenzoate + pyruvate  (cytosol)
   Genes: EcHS_A1218

4-aminobenzoate biosynthesis II
1. aminodeoxychorismate lyase
   4-amino-4-deoxychorismate -> H+ + 4-aminobenzoate + pyruvate  (cytosol)
   Genes: EcHS_A1218

adenine and adenosine salvage II
1. nonspecific ribonucleoside hydrolase RihC
   H2O + adenosine -> D-ribofuranose + adenine  (cytosol)
   Genes: EcHS_A0032
2. adenine phosphoribosyltransferase
   adenine + 5-phospho-α-D-ribose 1-diphosphate -> AMP + diphosphate  (cytosol)
   Genes: EcHS_A0546

adenine and adenosine salvage I
1. purine nucleoside phosphorylase
   adenosine + phosphate <-> adenine + α-D-ribose-1-phosphate  (cytosol)
   Genes: EcHS_A4619
2. adenine phosphoribosyltransferase
   adenine + 5-phospho-α-D-ribose 1-diphosphate -> AMP + diphosphate  (cytosol)
   Genes: EcHS_A0546

sulfate activation for sulfonation
1. sulfate adenylyltransferase
   H+ + ATP + sulfate <-> adenosine 5'-phosphosulfate + diphosphate  (cytosol)
   Genes: (EcHS_A2890) or (EcHS_A2889)
2. adenylylsulfate kinase
   adenosine 5'-phosphosulfate + ATP -> H+ + 3'-phosphoadenylyl-sulfate + ADP  (cytosol)
   Genes: EcHS_A2888

menaquinol-8 biosynthesis
1. ubiquinone/menaquinone biosynthesis methyltransferase UbiE
   S-adenosyl-L-methionine + demethylmenaquinol-8 -> menaquinol-8 + H+ + S-adenosyl-L-homocysteine  (cytosol)
   Genes: EcHS_A4057

adenosine deoxyribonucleotides de novo biosynthesis
1. ADP reductase
   ADP + a reduced thioredoxin -> dADP + an oxidized thioredoxin + H2O  (cytosol)
   Genes: (EcHS_A2811) or (EcHS_A2374) or (EcHS_A2812) or (EcHS_A2375) or (EcHS_A2929)
2. nucleoside diphosphate kinase
   dADP + ATP -> dATP + ADP  (cytosol)
   Genes: EcHS_A2669

L-arginine degradation III (arginine decarboxylase/agmatinase pathway)
1. biodegradative arginine decarboxylase
   L-arginine + H+ -> agmatine + CO2  (cytosol)
   Genes: (EcHS_A3096) or (EcHS_A4358)
2. agmatinase
   H2O + agmatine -> urea + putrescine  (cytosol)
   Genes: (EcHS_A3095) or (EcHS_A3245)

putrescine biosynthesis I
1. biodegradative arginine decarboxylase
   L-arginine + H+ -> agmatine + CO2  (cytosol)
   Genes: (EcHS_A3096) or (EcHS_A4358)
2. agmatinase
   H2O + agmatine -> urea + putrescine  (cytosol)
   Genes: (EcHS_A3095) or (EcHS_A3245)

L-threonine degradation II
1. 2-amino-3-ketobutyrate coenzyme A ligase
   glycine + acetyl-CoA <-> L-2-amino-3-oxobutanoate + coenzyme A  (cytosol)
   Genes: EcHS_A3829
2. L-threonine 3-dehydrogenase
   L-threonine + NAD+ -> L-2-amino-3-oxobutanoate + NADH + H+  (cytosol)
   Genes: EcHS_A3828

PWY-8072
1. alanine racemase
   L-alanine <-> D-alanine  (cytosol)
   Genes: (EcHS_A1293) or (EcHS_A4293)

ansatrienin biosynthesis
1. alanine racemase
   L-alanine <-> D-alanine  (cytosol)
   Genes: (EcHS_A1293) or (EcHS_A4293)

L-alanine degradation I
1. alanine racemase
   L-alanine <-> D-alanine  (cytosol)
   Genes: (EcHS_A1293) or (EcHS_A4293)

pyruvate fermentation to ethanol II
1. alcohol dehydrogenase, iron-containing
   ethanol + NAD+ <-> acetaldehyde + NADH + H+  (cytosol)
   Genes: (EcHS_A0421) or (EcHS_A0651) or (EcHS_A1350) or (EcHS_A3794)

acetaldehyde biosynthesis I
1. alcohol dehydrogenase, iron-containing
   ethanol + NAD+ <-> acetaldehyde + NADH + H+  (cytosol)
   Genes: (EcHS_A0421) or (EcHS_A0651) or (EcHS_A1350) or (EcHS_A3794)

trehalose degradation VI (periplasmic)
1. cytoplasmic trehalase TreF
   α,α-trehalose + H2O -> β-D-glucopyranose + α-D-glucopyranose  (cytosol)
   Genes: (EcHS_A3722) or (EcHS_A1301)
2. galactose mutarotase
   α-D-glucopyranose <-> β-D-glucopyranose  (cytosol)
   Genes: EcHS_A0810

allantoin degradation to ureidoglycolate II (ammonia producing)
1. allantoinase
   (S)-(+)-allantoin + H2O -> H+ + allantoate  (cytosol)
   Genes: EcHS_A0585
2. allantoate amidohydrolase
   2 H+ + allantoate + H2O -> (S)-ureidoglycine + ammonium + CO2  (cytosol)
   Genes: EcHS_A0590

allantoin degradation to ureidoglycolate I (urea producing)
1. allantoinase
   (S)-(+)-allantoin + H2O -> H+ + allantoate  (cytosol)
   Genes: EcHS_A0585

melibiose degradation
1. alpha-galactosidase
   melibiose + H2O -> Galactose + D-glucopyranose  (cytosol)
   Genes: EcHS_A4360

putrescine degradation IV
1. gamma-glutamyl-gamma-aminobutyraldehyde dehydrogenase
   4-aminobutanal + NAD+ + H2O -> 4-aminobutanoate + NADH + 2 H+  (cytosol)
   Genes: EcHS_A1415
2. rxn05118
   4-aminobutanal <-> 1-pyrroline + H2O  (cytosol)

putrescine degradation V
1. gamma-glutamyl-gamma-aminobutyraldehyde dehydrogenase
   4-aminobutanal + NAD+ + H2O -> 4-aminobutanoate + NADH + 2 H+  (cytosol)
   Genes: EcHS_A1415

putrescine degradation I
1. putrescine aminotransferase
   putrescine + 2-oxoglutarate <-> 4-aminobutanal + L-glutamate  (cytosol)
   Genes: EcHS_A3255
2. gamma-glutamyl-gamma-aminobutyraldehyde dehydrogenase
   4-aminobutanal + NAD+ + H2O -> 4-aminobutanoate + NADH + 2 H+  (cytosol)
   Genes: EcHS_A1415

adenosine nucleotides degradation III
1. AMP nucleosidase
   AMP + H2O -> D-ribofuranose 5-phosphate + adenine  (cytosol)
   Genes: EcHS_A2105

acridone alkaloid biosynthesis
1. anthranilate synthase
   chorismate + L-glutamine <-> H+ + anthranilate + L-glutamate + pyruvate  (cytosol)
   Genes: (EcHS_A1373) or (EcHS_A1372)

4-hydroxy-2(1H)-quinolone biosynthesis
1. anthranilate synthase
   chorismate + L-glutamine <-> H+ + anthranilate + L-glutamate + pyruvate  (cytosol)
   Genes: (EcHS_A1373) or (EcHS_A1372)

arginine dependent acid resistance
1. biodegradative arginine decarboxylase
   L-arginine + H+ -> agmatine + CO2  (cytosol)
   Genes: (EcHS_A3096) or (EcHS_A4358)

putrescine biosynthesis II
1. biodegradative arginine decarboxylase
   L-arginine + H+ -> agmatine + CO2  (cytosol)
   Genes: (EcHS_A3096) or (EcHS_A4358)

L-arginine degradation IV (arginine decarboxylase/agmatine deiminase pathway)
1. biodegradative arginine decarboxylase
   L-arginine + H+ -> agmatine + CO2  (cytosol)
   Genes: (EcHS_A3096) or (EcHS_A4358)

spermidine biosynthesis III
1. biodegradative arginine decarboxylase
   L-arginine + H+ -> agmatine + CO2  (cytosol)
   Genes: (EcHS_A3096) or (EcHS_A4358)
2. S-adenosylmethionine decarboxylase
   S-adenosyl-L-methionine + H+ -> CO2 + S-adenosyl 3-(methylsulfanyl)propylamine  (cytosol)
   Genes: EcHS_A0124

nitric oxide biosynthesis II (mammals)
1. argininosuccinate synthase
   L-aspartate + ATP + L-citrulline -> H+ + L-arginino-succinate + diphosphate + AMP  (cytosol)
   Genes: EcHS_A3364
2. argininosuccinate lyase
   L-arginino-succinate <-> fumarate + L-arginine  (cytosol)
   Genes: (EcHS_A4263) or (EcHS_A4194)

L-asparagine biosynthesis II
1. asparagine synthase (glutamine-hydrolyzing)
   ATP + L-aspartate + ammonium -> diphosphate + AMP + L-asparagine + H+  (cytosol)
   Genes: (EcHS_A0717) or (EcHS_A3960)

L-asparagine biosynthesis I
1. asparagine synthase (glutamine-hydrolyzing)
   ATP + L-aspartate + L-glutamine + H2O -> AMP + diphosphate + L-asparagine + L-glutamate + H+  (cytosol)
   Genes: EcHS_A0717

L-glutamate degradation II
1. aspartate transaminase
   L-aspartate + 2-oxoglutarate <-> oxaloacetate + L-glutamate  (cytosol)
   Genes: EcHS_A1036
2. aspartate ammonia-lyase
   L-aspartate <-> fumarate + ammonium  (cytosol)
   Genes: EcHS_A4380

L-aspartate degradation I
1. aspartate transaminase
   L-aspartate + 2-oxoglutarate <-> oxaloacetate + L-glutamate  (cytosol)
   Genes: EcHS_A1036

L-asparagine degradation III (mammalian)
1. L-asparaginase 2
   L-asparagine + H2O -> L-aspartate + ammonium  (cytosol)
   Genes: (EcHS_A3117) or (EcHS_A0886) or (EcHS_A1851)
2. aspartate transaminase
   L-aspartate + 2-oxoglutarate <-> oxaloacetate + L-glutamate  (cytosol)
   Genes: EcHS_A1036

L-aspartate degradation II
1. aspartate transaminase
   L-aspartate + 2-oxoglutarate <-> oxaloacetate + L-glutamate  (cytosol)
   Genes: EcHS_A1036
2. malate dehydrogenase (oxaloacetate-decarboxylating)
   (S)-malate + NAD+ <-> oxaloacetate + NADH + H+  (cytosol)
   Genes: (EcHS_A3425) or (EcHS_A0856) or (EcHS_A1564)

L-aspartate biosynthesis
1. aspartate transaminase
   L-aspartate + 2-oxoglutarate <-> oxaloacetate + L-glutamate  (cytosol)
   Genes: EcHS_A1036

superpathway of L-aspartate and L-asparagine biosynthesis
1. L-asparaginase 2
   L-asparagine + H2O -> L-aspartate + ammonium  (cytosol)
   Genes: (EcHS_A3117) or (EcHS_A0886) or (EcHS_A1851)
2. aspartate ammonia-lyase
   L-aspartate <-> fumarate + ammonium  (cytosol)
   Genes: EcHS_A4380

L-asparagine degradation I
1. L-asparaginase 2
   L-asparagine + H2O -> L-aspartate + ammonium  (cytosol)
   Genes: (EcHS_A3117) or (EcHS_A0886) or (EcHS_A1851)

platensimycin biosynthesis
1. aspartate-semialdehyde dehydrogenase
   NADP+ + L-aspartate 4-semialdehyde + phosphate <-> L-aspartyl-4-phosphate + NADPH + H+  (cytosol)
   Genes: EcHS_A3633
2. aspartokinase/homoserine dehydrogenase I
   L-aspartate + ATP -> L-aspartyl-4-phosphate + ADP  (cytosol)
   Genes: (EcHS_A4174) or (EcHS_A4263) or (EcHS_A0003)

3-dehydroquinate biosynthesis II (archaea)
1. aspartate-semialdehyde dehydrogenase
   NADP+ + L-aspartate 4-semialdehyde + phosphate <-> L-aspartyl-4-phosphate + NADPH + H+  (cytosol)
   Genes: EcHS_A3633
2. aspartokinase/homoserine dehydrogenase I
   L-aspartate + ATP -> L-aspartyl-4-phosphate + ADP  (cytosol)
   Genes: (EcHS_A4174) or (EcHS_A4263) or (EcHS_A0003)

grixazone biosynthesis
1. aspartate-semialdehyde dehydrogenase
   NADP+ + L-aspartate 4-semialdehyde + phosphate <-> L-aspartyl-4-phosphate + NADPH + H+  (cytosol)
   Genes: EcHS_A3633
2. aspartokinase/homoserine dehydrogenase I
   L-aspartate + ATP -> L-aspartyl-4-phosphate + ADP  (cytosol)
   Genes: (EcHS_A4174) or (EcHS_A4263) or (EcHS_A0003)

spermidine biosynthesis II
1. aspartate-semialdehyde dehydrogenase
   NADP+ + L-aspartate 4-semialdehyde + phosphate <-> L-aspartyl-4-phosphate + NADPH + H+  (cytosol)
   Genes: EcHS_A3633
2. aspartokinase/homoserine dehydrogenase I
   L-aspartate + ATP -> L-aspartyl-4-phosphate + ADP  (cytosol)
   Genes: (EcHS_A4174) or (EcHS_A4263) or (EcHS_A0003)

ectoine biosynthesis
1. aspartate-semialdehyde dehydrogenase
   NADP+ + L-aspartate 4-semialdehyde + phosphate <-> L-aspartyl-4-phosphate + NADPH + H+  (cytosol)
   Genes: EcHS_A3633
2. aspartokinase/homoserine dehydrogenase I
   L-aspartate + ATP -> L-aspartyl-4-phosphate + ADP  (cytosol)
   Genes: (EcHS_A4174) or (EcHS_A4263) or (EcHS_A0003)

L-methionine biosynthesis IV
1. aspartate-semialdehyde dehydrogenase
   NADP+ + L-aspartate 4-semialdehyde + phosphate <-> L-aspartyl-4-phosphate + NADPH + H+  (cytosol)
   Genes: EcHS_A3633
2. aspartokinase/homoserine dehydrogenase I
   L-aspartate + ATP -> L-aspartyl-4-phosphate + ADP  (cytosol)
   Genes: (EcHS_A4174) or (EcHS_A4263) or (EcHS_A0003)

norspermidine biosynthesis
1. aspartate-semialdehyde dehydrogenase
   NADP+ + L-aspartate 4-semialdehyde + phosphate <-> L-aspartyl-4-phosphate + NADPH + H+  (cytosol)
   Genes: EcHS_A3633
2. aspartokinase/homoserine dehydrogenase I
   L-aspartate + ATP -> L-aspartyl-4-phosphate + ADP  (cytosol)
   Genes: (EcHS_A4174) or (EcHS_A4263) or (EcHS_A0003)

beta-alanine biosynthesis III
1. aspartate 1-decarboxylase
   H+ + L-aspartate -> β-alanine + CO2  (cytosol)
   Genes: EcHS_A0135

ATP biosynthesis
1. ATP synthase F
   ATP [cytosol] + H2O [cytosol] + 3 H+ [cytosol] <-> ADP [cytosol] + phosphate [cytosol] + 4 H+ [extracellular]
   Genes: (EcHS_A3947) or (EcHS_A2041) or (EcHS_A3953) or (EcHS_A3949) or (EcHS_A3951) or (EcHS_A3955) or (EcHS_A3954) or (EcHS_A3952) or (EcHS_A3948) or (EcHS_A3950)

glycine betaine biosynthesis II (Gram-positive bacteria)
1. betaine aldehyde dehydrogenase
   betaine aldehyde + H2O + NAD+ <-> 2 H+ + glycine betaine + NADH  (cytosol)
   Genes: EcHS_A0371

glycine betaine biosynthesis I (Gram-negative bacteria)
1. choline dehydrogenase
   choline + an oxidized unknown electron carrier <-> betaine aldehyde + a reduced unknown two electron carrier  (cytosol)
   Genes: EcHS_A0370
2. betaine aldehyde dehydrogenase
   betaine aldehyde + H2O + NAD+ <-> 2 H+ + glycine betaine + NADH  (cytosol)
   Genes: EcHS_A0371